# Cationic antimicrobial peptide (CAMP) resistance - Chelativorans sp. BNC1
KEGG pathway mes01503
Organism: Chelativorans sp. BNC1 (Prokaryotes > Bacteria > Alphaproteobacteria > Chelativorans)
Genes are placed on KEGG's reference pathway by orthology. The organism may not use every step.
Class: Human Diseases > Drug resistance: antimicrobial

[Interactions and regulation (reference wiring, genes placed by orthology)]
  Meso_0616 [prtC] inhibits LL-37.
  Meso_2287 [acrA]/Meso_2619 [acrA]/Meso_2795 [acrA] binds Meso_2286 [acrB]/Meso_2618 [acrB]/Meso_2796 [acrB].
  The complex of Meso_2287 [acrA]/Meso_2619 [acrA]/Meso_2795 [acrA] + Meso_2286 [acrB]/Meso_2618 [acrB]/Meso_2796 [acrB] binds Meso_1569 [tolC].
  Meso_1391 [lpxA] activates KDO2-lipid A.

[Genes]
  Meso_0616: peptidase, metallopeptidase [K01406; EC 3.4.24.40]
  Meso_1709: cell wall hydrolase/autolysin [K01448; EC 3.5.1.28]
  Meso_0360: ErfK/YbiS/YcfS/YnhG [K19236]
  Meso_0859: ErfK/YbiS/YcfS/YnhG [K19236]
  Meso_4415: ErfK/YbiS/YcfS/YnhG [K19236]
  Meso_0901: protease Do [K04771; EC 3.4.21.107]
  Meso_1746: protease Do [K04771; EC 3.4.21.107]
  Meso_2287: efflux transporter, RND family, MFP subunit [K03585]
  Meso_2619: efflux transporter, RND family, MFP subunit [K03585]
  Meso_2795: efflux transporter, RND family, MFP subunit [K03585]
  Meso_2286: acriflavin resistance protein [K18138]
  Meso_2618: acriflavin resistance protein [K18138]
  Meso_2796: acriflavin resistance protein [K18138]
  Meso_1569: type I secretion outer membrane protein, TolC family [K12340]
  Meso_1391: acyl-[acyl-carrier-protein]--UDP-N-acetylglucosamine O-acyltransferase [K00677; EC 2.3.1.129]
